# Metabolic pathways - Brasilonema sennae (part 1 of 3)
KEGG pathway bsen01100
Organism: Brasilonema sennae (Prokaryotes > Bacteria > Cyanobacteriota > Brasilonema)
The steps and any description are KEGG's general ones. This genome's genes are matched to them by orthology.
Only part of this genome's gene assignments is listed here.
Class: Pathway map

[Fatty acid biosynthesis, elongation (module M00083, complete in this genome)]
1. Acetyl-[acyl-carrier protein] + Malonyl-[acyl-carrier protein] <=> Acetoacetyl-[acp]. Reaction R04355.
2. Acetoacetyl-[acp] <=> (3R)-3-Hydroxybutanoyl-[acyl-carrier protein]. (3R)-3-Hydroxybutanoyl-[acyl-carrier protein] + NADP+ <=> Acetoacetyl-[acp] + NADPH + H+ (R04533, EC 1.1.1.100). Catalysed by 3-oxoacyl-[acyl-carrier protein] reductase: DP114_31000.
3. (3R)-3-Hydroxybutanoyl-[acyl-carrier protein] <=> But-2-enoyl-[acyl-carrier protein]. (3R)-3-Hydroxybutanoyl-[acyl-carrier protein] <=> But-2-enoyl-[acyl-carrier protein] + H2O (R04428, EC 4.2.1.59). Catalysed by 3-hydroxyacyl-[acyl-carrier-protein] dehydratase: fabZ (DP114_15065).
4. But-2-enoyl-[acyl-carrier protein] <=> Butyryl-[acp]. Butyryl-[acp] + NAD+ <=> But-2-enoyl-[acyl-carrier protein] + NADH + H+ (R04429, EC 1.3.1.9). Catalysed by enoyl-[acyl-carrier protein] reductase I: DP114_24075. Alternatively: Butyryl-[acp] + NADP+ <=> But-2-enoyl-[acyl-carrier protein] + NADPH + H+ (R04430, EC 1.3.1.10). Catalysed by enoyl-[acyl-carrier protein] reductase I: DP114_24075.
5. Butyryl-[acp] + Malonyl-[acyl-carrier protein] <=> 3-Oxohexanoyl-[acp]. Reaction R04952.
6. 3-Oxohexanoyl-[acp] <=> (3R)-3-Hydroxyhexanoyl-[acyl-carrier protein]. (3R)-3-Hydroxyhexanoyl-[acyl-carrier protein] + NADP+ <=> 3-Oxohexanoyl-[acp] + NADPH + H+ (R04953, EC 1.1.1.100). Catalysed by 3-oxoacyl-[acyl-carrier protein] reductase: DP114_31000.
7. (3R)-3-Hydroxyhexanoyl-[acyl-carrier protein] <=> trans-Hex-2-enoyl-[acp]. (3R)-3-Hydroxyhexanoyl-[acyl-carrier protein] <=> trans-Hex-2-enoyl-[acp] + H2O (R04954, EC 4.2.1.59). Catalysed by 3-hydroxyacyl-[acyl-carrier-protein] dehydratase: fabZ.
8. trans-Hex-2-enoyl-[acp] <=> Hexanoyl-[acp]. Hexanoyl-[acp] + NAD+ <=> trans-Hex-2-enoyl-[acp] + NADH + H+ (R04955, EC 1.3.1.9). Catalysed by enoyl-[acyl-carrier protein] reductase I: DP114_24075. Alternatively: Hexanoyl-[acp] + NADP+ <=> trans-Hex-2-enoyl-[acp] + NADPH + H+ (R04956, EC 1.3.1.10). Catalysed by enoyl-[acyl-carrier protein] reductase I: DP114_24075.
9. Hexanoyl-[acp] + Malonyl-[acyl-carrier protein] <=> 3-Oxooctanoyl-[acp]. Reaction R04957.
10. 3-Oxooctanoyl-[acp] <=> (3R)-3-Hydroxyoctanoyl-[acyl-carrier protein]. (3R)-3-Hydroxyoctanoyl-[acyl-carrier protein] + NADP+ <=> 3-Oxooctanoyl-[acp] + NADPH + H+ (R04536, EC 1.1.1.100). Catalysed by 3-oxoacyl-[acyl-carrier protein] reductase: DP114_31000.
11. (3R)-3-Hydroxyoctanoyl-[acyl-carrier protein] <=> trans-Oct-2-enoyl-[acp]. (3R)-3-Hydroxyoctanoyl-[acyl-carrier protein] <=> trans-Oct-2-enoyl-[acp] + H2O (R04537, EC 4.2.1.59). Catalysed by 3-hydroxyacyl-[acyl-carrier-protein] dehydratase: fabZ.
12. trans-Oct-2-enoyl-[acp] <=> Octanoyl-[acp]. Octanoyl-[acp] + NAD+ <=> trans-Oct-2-enoyl-[acp] + NADH + H+ (R04958, EC 1.3.1.9). Catalysed by enoyl-[acyl-carrier protein] reductase I: DP114_24075. Alternatively: Octanoyl-[acp] + NADP+ <=> trans-Oct-2-enoyl-[acp] + NADPH + H+ (R04959, EC 1.3.1.10). Catalysed by enoyl-[acyl-carrier protein] reductase I: DP114_24075.
13. Octanoyl-[acp] + Malonyl-[acyl-carrier protein] <=> 3-Oxodecanoyl-[acp]. Reaction R04960.
14. 3-Oxodecanoyl-[acp] <=> (3R)-3-Hydroxydecanoyl-[acyl-carrier protein]. (3R)-3-Hydroxydecanoyl-[acyl-carrier protein] + NADP+ <=> 3-Oxodecanoyl-[acp] + NADPH (R04534, EC 1.1.1.100). Catalysed by 3-oxoacyl-[acyl-carrier protein] reductase: DP114_31000.
15. (3R)-3-Hydroxydecanoyl-[acyl-carrier protein] <=> trans-Dec-2-enoyl-[acp]. (3R)-3-Hydroxydecanoyl-[acyl-carrier protein] <=> trans-Dec-2-enoyl-[acp] + H2O (R04535, EC 4.2.1.59). Catalysed by 3-hydroxyacyl-[acyl-carrier-protein] dehydratase: fabZ.
16. trans-Dec-2-enoyl-[acp] <=> Decanoyl-[acp]. Decanoyl-[acp] + NAD+ <=> trans-Dec-2-enoyl-[acp] + NADH + H+ (R04961, EC 1.3.1.9). Catalysed by enoyl-[acyl-carrier protein] reductase I: DP114_24075. Alternatively: Decanoyl-[acp] + NADP+ <=> trans-Dec-2-enoyl-[acp] + NADPH + H+ (R04962, EC 1.3.1.10). Catalysed by enoyl-[acyl-carrier protein] reductase I: DP114_24075.
17. Decanoyl-[acp] + Malonyl-[acyl-carrier protein] <=> 3-Oxododecanoyl-[acp]. Reaction R04963.
18. 3-Oxododecanoyl-[acp] <=> (3R)-3-Hydroxydodecanoyl-[acyl-carrier protein]. (3R)-3-Hydroxydodecanoyl-[acyl-carrier protein] + NADP+ <=> 3-Oxododecanoyl-[acp] + NADPH + H+ (R04964, EC 1.1.1.100). Catalysed by 3-oxoacyl-[acyl-carrier protein] reductase: DP114_31000.
19. (3R)-3-Hydroxydodecanoyl-[acyl-carrier protein] <=> trans-Dodec-2-enoyl-[acp]. (3R)-3-Hydroxydodecanoyl-[acyl-carrier protein] <=> trans-Dodec-2-enoyl-[acp] + H2O (R04965, EC 4.2.1.59). Catalysed by 3-hydroxyacyl-[acyl-carrier-protein] dehydratase: fabZ.
20. trans-Dodec-2-enoyl-[acp] <=> Dodecanoyl-[acyl-carrier protein]. Dodecanoyl-[acyl-carrier protein] + NAD+ <=> trans-Dodec-2-enoyl-[acp] + NADH + H+ (R04724, EC 1.3.1.9). Catalysed by enoyl-[acyl-carrier protein] reductase I: DP114_24075. Alternatively: Dodecanoyl-[acyl-carrier protein] + NADP+ <=> trans-Dodec-2-enoyl-[acp] + NADPH + H+ (R04725, EC 1.3.1.10). Catalysed by enoyl-[acyl-carrier protein] reductase I: DP114_24075.
21. Dodecanoyl-[acyl-carrier protein] + Malonyl-[acyl-carrier protein] <=> 3-Oxotetradecanoyl-[acp]. Reaction R04726.
22. 3-Oxotetradecanoyl-[acp] <=> (3R)-3-Hydroxytetradecanoyl-[acyl-carrier protein]. (3R)-3-Hydroxytetradecanoyl-[acyl-carrier protein] + NADP+ <=> 3-Oxotetradecanoyl-[acp] + NADPH + H+ (R04566, EC 1.1.1.100). Catalysed by 3-oxoacyl-[acyl-carrier protein] reductase: DP114_31000.
23. (3R)-3-Hydroxytetradecanoyl-[acyl-carrier protein] <=> trans-Tetradec-2-enoyl-[acp]. (3R)-3-Hydroxytetradecanoyl-[acyl-carrier protein] <=> trans-Tetradec-2-enoyl-[acp] + H2O (R04568, EC 4.2.1.59). Catalysed by 3-hydroxyacyl-[acyl-carrier-protein] dehydratase: fabZ.
24. trans-Tetradec-2-enoyl-[acp] <=> Tetradecanoyl-[acp]. Tetradecanoyl-[acp] + NAD+ <=> trans-Tetradec-2-enoyl-[acp] + NADH + H+ (R04966, EC 1.3.1.9). Catalysed by enoyl-[acyl-carrier protein] reductase I: DP114_24075. Alternatively: Tetradecanoyl-[acp] + NADP+ <=> trans-Tetradec-2-enoyl-[acp] + NADPH + H+ (R04967, EC 1.3.1.10). Catalysed by enoyl-[acyl-carrier protein] reductase I: DP114_24075.
25. Tetradecanoyl-[acp] + Malonyl-[acyl-carrier protein] <=> 3-Oxohexadecanoyl-[acp]. Reaction R04968.
26. 3-Oxohexadecanoyl-[acp] <=> (3R)-3-Hydroxypalmitoyl-[acyl-carrier protein]. (3R)-3-Hydroxypalmitoyl-[acyl-carrier protein] + NADP+ <=> 3-Oxohexadecanoyl-[acp] + NADPH + H+ (R04543, EC 1.1.1.100). Catalysed by 3-oxoacyl-[acyl-carrier protein] reductase: DP114_31000.
27. (3R)-3-Hydroxypalmitoyl-[acyl-carrier protein] <=> trans-Hexadec-2-enoyl-[acp]. (3R)-3-Hydroxypalmitoyl-[acyl-carrier protein] <=> trans-Hexadec-2-enoyl-[acp] + H2O (R04544, EC 4.2.1.59). Catalysed by 3-hydroxyacyl-[acyl-carrier-protein] dehydratase: fabZ.
28. trans-Hexadec-2-enoyl-[acp] <=> Hexadecanoyl-[acp]. Hexadecanoyl-[acp] + NAD+ <=> trans-Hexadec-2-enoyl-[acp] + NADH + H+ (R04969, EC 1.3.1.9). Catalysed by enoyl-[acyl-carrier protein] reductase I: DP114_24075. Alternatively: Hexadecanoyl-[acp] + NADP+ <=> trans-Hexadec-2-enoyl-[acp] + NADPH + H+ (R04970, EC 1.3.1.10). Catalysed by enoyl-[acyl-carrier protein] reductase I: DP114_24075.

[Glycolysis (Embden-Meyerhof pathway), glucose => pyruvate (module M00001, complete in this genome)]
1. alpha-D-Glucose <=> alpha-D-Glucose 6-phosphate. Reaction R01786 or R02189 or R09085.
2. alpha-D-Glucose 6-phosphate <=> D-Fructose 6-phosphate. Reaction R13199.
3. D-Fructose 6-phosphate <=> D-Fructose 1,6-bisphosphate. ATP + D-Fructose 6-phosphate <=> ADP + D-Fructose 1,6-bisphosphate (R00756, EC 2.7.1.11). Catalysed by ATP-dependent phosphofructokinase / diphosphate-dependent phosphofructokinase: DP114_19875.
4. D-Fructose 1,6-bisphosphate <=> Glycerone phosphate + D-Glyceraldehyde 3-phosphate (R01068, EC 4.1.2.13). Catalysed by fructose-bisphosphate aldolase, class II: fba (DP114_06565); fructose-bisphosphate aldolase, class I: DP114_01560.
5. Glycerone phosphate <=> D-Glyceraldehyde 3-phosphate. Reaction R01015.
6. D-Glyceraldehyde 3-phosphate <=> 3-Phospho-D-glyceroyl phosphate. D-Glyceraldehyde 3-phosphate + Orthophosphate + NAD+ <=> 3-Phospho-D-glyceroyl phosphate + NADH + H+ (R01061, EC 1.2.1.12, 1.2.1.59). Catalysed by glyceraldehyde 3-phosphate dehydrogenase (phosphorylating): gap (DP114_18670); glyceraldehyde-3-phosphate dehydrogenase (NAD(P)+) (phosphorylating): gap (DP114_30505). Alternatively: D-Glyceraldehyde 3-phosphate + Orthophosphate + NADP+ <=> 3-Phospho-D-glyceroyl phosphate + NADPH + H+ (R01063, EC 1.2.1.59). Catalysed by glyceraldehyde-3-phosphate dehydrogenase (NAD(P)+) (phosphorylating): gap.
7. 3-Phospho-D-glyceroyl phosphate <=> 3-Phospho-D-glycerate. ATP + 3-Phospho-D-glycerate <=> ADP + 3-Phospho-D-glyceroyl phosphate (R01512, EC 2.7.2.3). Catalysed by phosphoglycerate kinase: pgk (DP114_24885).
8. 3-Phospho-D-glycerate <=> 2-Phospho-D-glycerate. Reaction R01518.
9. 2-Phospho-D-glycerate <=> Phosphoenolpyruvate. Reaction R00658.
10. Phosphoenolpyruvate <=> Pyruvate. ATP + Pyruvate <=> ADP + Phosphoenolpyruvate (R00200, EC 2.7.1.40). Catalysed by pyruvate kinase: pyk (DP114_02730).

[UDP-MurNAc biosynthesis, Fru-6P => UDP-MurNAc (module M00995, complete in this genome)]
1. D-Fructose 6-phosphate <=> D-Glucosamine 6-phosphate. L-Glutamine + D-Fructose 6-phosphate <=> L-Glutamate + D-Glucosamine 6-phosphate (R00768, EC 2.6.1.16). Catalysed by glutamine---fructose-6-phosphate transaminase (isomerizing): glmS (DP114_22935).
2. D-Glucosamine 6-phosphate <=> alpha-D-Glucosamine 1-phosphate. alpha-D-Glucosamine 1-phosphate <=> D-Glucosamine 6-phosphate (R02060, EC 5.4.2.10). Catalysed by phosphoglucosamine mutase: DP114_00935.
3. alpha-D-Glucosamine 1-phosphate <=> N-Acetyl-alpha-D-glucosamine 1-phosphate. Acetyl-CoA + alpha-D-Glucosamine 1-phosphate <=> CoA + N-Acetyl-alpha-D-glucosamine 1-phosphate (R05332, EC 2.3.1.157). Catalysed by bifunctional UDP-N-acetylglucosamine pyrophosphorylase / glucosamine-1-phosphate N-acetyltransferase: glmU (DP114_32310).
4. N-Acetyl-alpha-D-glucosamine 1-phosphate <=> UDP-N-acetyl-alpha-D-glucosamine. UTP + N-Acetyl-alpha-D-glucosamine 1-phosphate <=> Diphosphate + UDP-N-acetyl-alpha-D-glucosamine (R00416, EC 2.7.7.23). Catalysed by bifunctional UDP-N-acetylglucosamine pyrophosphorylase / glucosamine-1-phosphate N-acetyltransferase: glmU.
5. UDP-N-acetyl-alpha-D-glucosamine <=> UDP-N-acetyl-3-(1-carboxyvinyl)-D-glucosamine. Phosphoenolpyruvate + UDP-N-acetyl-alpha-D-glucosamine <=> UDP-N-acetyl-3-(1-carboxyvinyl)-D-glucosamine + Orthophosphate (R00660, EC 2.5.1.7). Catalysed by UDP-N-acetylglucosamine 1-carboxyvinyltransferase: murA (DP114_19250).
6. UDP-N-acetyl-3-(1-carboxyvinyl)-D-glucosamine <=> UDP-N-acetylmuramate. Reaction R03191 or R03192.

[PreQ1 biosynthesis, GTP => 7-Aminomethyl-7-deazaguanine (module M00988, complete in this genome)]
1. GTP <=> Formamidopyrimidine nucleoside triphosphate. GTP + H2O <=> Formamidopyrimidine nucleoside triphosphate (R00428, EC 3.5.4.16). Catalysed by GTP cyclohydrolase IA: folE (DP114_13540).
2. Formamidopyrimidine nucleoside triphosphate <=> 2,5-Diaminopyrimidine nucleoside triphosphate. Formamidopyrimidine nucleoside triphosphate + H2O <=> 2,5-Diaminopyrimidine nucleoside triphosphate + Formate (R05046, EC 3.5.4.16). Catalysed by GTP cyclohydrolase IA: folE.
3. 2,5-Diaminopyrimidine nucleoside triphosphate <=> 2,5-Diamino-6-(5'-triphosphoryl-3',4'-trihydroxy-2'-oxopentyl)-amino-4-oxopyrimidine (R05048, EC 3.5.4.16). Catalysed by GTP cyclohydrolase IA: folE.
4. 2,5-Diamino-6-(5'-triphosphoryl-3',4'-trihydroxy-2'-oxopentyl)-amino-4-oxopyrimidine <=> 7,8-Dihydroneopterin 3'-triphosphate. 7,8-Dihydroneopterin 3'-triphosphate + H2O <=> 2,5-Diamino-6-(5'-triphosphoryl-3',4'-trihydroxy-2'-oxopentyl)-amino-4-oxopyrimidine (R04639, EC 3.5.4.16). Catalysed by GTP cyclohydrolase IA: folE.
5. 7,8-Dihydroneopterin 3'-triphosphate <=> 6-Carboxy-5,6,7,8-tetrahydropterin. Reaction R09959.
6. 6-Carboxy-5,6,7,8-tetrahydropterin <=> 7-Carboxy-7-carbaguanine. Reaction R10002.
7. 7-Carboxy-7-carbaguanine <=> 7-Cyano-7-carbaguanine. 2 ATP + Ammonia + 7-Carboxy-7-carbaguanine <=> 2 AMP + 2 Diphosphate + 7-Cyano-7-carbaguanine (R09978, EC 6.3.4.20). Catalysed by 7-cyano-7-deazaguanine synthase: queC (DP114_14475).
8. 7-Cyano-7-carbaguanine <=> 7-Aminomethyl-7-carbaguanine. Reaction R07605.

[Ornithine-ammonia cycle (module M00978, complete in this genome)]
1. Ammonia <=> L-Glutamine. ATP + L-Glutamate + Ammonia <=> ADP + Orthophosphate + L-Glutamine (R00253, EC 6.3.1.2). Catalysed by glutamine synthetase: glnA (DP114_25980).
2. L-Glutamine <=> Carbamoyl phosphate. 2 ATP + L-Glutamine + HCO3- + H2O <=> 2 ADP + Orthophosphate + L-Glutamate + Carbamoyl phosphate (R00575, EC 6.3.5.5). Catalysed by carbamoyl-phosphate synthase large subunit: carB (DP114_07710).
3. Carbamoyl phosphate <=> L-Citrulline. Carbamoyl phosphate + L-Ornithine <=> Orthophosphate + L-Citrulline (R01398, EC 2.1.3.3). Catalysed by ornithine carbamoyltransferase: argF (DP114_30850).
4. L-Citrulline <=> N-(L-Arginino)succinate. Reaction R01954.
5. N-(L-Arginino)succinate <=> L-Arginine. N-(L-Arginino)succinate <=> Fumarate + L-Arginine (R01086, EC 4.3.2.1). Catalysed by argininosuccinate lyase: argH (DP114_29410).
6. L-Arginine <=> CO2 + Ammonia. Reaction R13308.

[Citrate cycle, first carbon oxidation, oxaloacetate => 2-oxoglutarate (module M00010, complete in this genome)]
1. Oxaloacetate + Acetyl-CoA <=> Citrate. Reaction R00351.
2. Citrate <=> Isocitrate. Citrate <=> cis-Aconitate + H2O (R01325, EC 4.2.1.3). Catalysed by aconitate hydratase 2 / 2-methylisocitrate dehydratase: acnB (DP114_23270). Then: Isocitrate <=> cis-Aconitate + H2O (R01900, EC 4.2.1.3). Catalysed by aconitate hydratase 2 / 2-methylisocitrate dehydratase: acnB. Alternatively: Citrate <=> Isocitrate (R01324, EC 4.2.1.3). Catalysed by aconitate hydratase 2 / 2-methylisocitrate dehydratase: acnB.
3. Isocitrate <=> 2-Oxoglutarate. Reaction R01899 then R00268 or R00267 or R00709.

[Pentose phosphate pathway, non-oxidative phase, fructose-6P => ribose-5P (module M00007, complete in this genome)]
1. D-Fructose 6-phosphate + D-Glyceraldehyde 3-phosphate <=> D-Erythrose 4-phosphate + D-Xylulose 5-phosphate (R01067, EC 2.2.1.1). Catalysed by transketolase: tkt (DP114_01590), tkt (DP114_26840).
2. D-Erythrose 4-phosphate + D-Fructose 6-phosphate <=> Sedoheptulose 7-phosphate + D-Glyceraldehyde 3-phosphate. Reaction R08575.
3. Sedoheptulose 7-phosphate + D-Glyceraldehyde 3-phosphate <=> D-Ribose 5-phosphate + D-Xylulose 5-phosphate (R01641, EC 2.2.1.1). Catalysed by transketolase: tkt.
4. D-Xylulose 5-phosphate <=> D-Ribulose 5-phosphate. D-Ribulose 5-phosphate <=> D-Xylulose 5-phosphate (R01529, EC 5.1.3.1). Catalysed by ribulose-phosphate 3-epimerase: DP114_07255.
5. D-Ribulose 5-phosphate <=> D-Ribose 5-phosphate. Reaction R01056.

[Proline biosynthesis, glutamate => proline (module M00015, complete in this genome)]
1. L-Glutamate <=> L-Glutamyl 5-phosphate. ATP + L-Glutamate <=> ADP + L-Glutamyl 5-phosphate (R00239, EC 2.7.2.11). Catalysed by glutamate 5-kinase: proB (DP114_02285).
2. L-Glutamyl 5-phosphate <=> L-Glutamate 5-semialdehyde. Reaction R03313.
3. L-Glutamate 5-semialdehyde <=> (S)-1-Pyrroline-5-carboxylate. L-Glutamate 5-semialdehyde <=> (S)-1-Pyrroline-5-carboxylate + H2O (R03314). Non-enzymatic.
4. (S)-1-Pyrroline-5-carboxylate <=> L-Proline. L-Proline + NADP+ <=> (S)-1-Pyrroline-5-carboxylate + NADPH + H+ (R01251, EC 1.5.1.2). Catalysed by pyrroline-5-carboxylate reductase: proC (DP114_06440), proC (DP114_18700).

[Leucine biosynthesis, 2-oxoisovalerate => 2-oxoisocaproate (module M00432, complete in this genome)]
1. 3-Methyl-2-oxobutanoic acid + Acetyl-CoA <=> alpha-Isopropylmalate. alpha-Isopropylmalate + CoA <=> Acetyl-CoA + 3-Methyl-2-oxobutanoic acid + H2O (R01213, EC 2.3.3.13). Catalysed by 2-isopropylmalate synthase: DP114_21845.
2. alpha-Isopropylmalate => (2R,3S)-3-Isopropylmalate. Reaction R03968 then R04001.
3. (2R,3S)-3-Isopropylmalate <=> 4-Methyl-2-oxopentanoate. (2R,3S)-3-Isopropylmalate + NAD+ <=> (2S)-2-Isopropyl-3-oxosuccinate + NADH + H+ (R04426, EC 1.1.1.85). Catalysed by 3-isopropylmalate dehydrogenase: leuB (DP114_15475). Then: 4-Methyl-2-oxopentanoate + CO2 <=> (2S)-2-Isopropyl-3-oxosuccinate (R01652). Non-enzymatic.

[CAM (Crassulacean acid metabolism), dark (module M00168, complete in this genome)]
1. Phosphoenolpyruvate + CO2 <=> Oxaloacetate. Orthophosphate + Oxaloacetate <=> H2O + Phosphoenolpyruvate + CO2 (R00345, EC 4.1.1.31). Catalysed by phosphoenolpyruvate carboxylase: DP114_22075.
2. Oxaloacetate <=> (S)-Malate. (S)-Malate + NAD+ <=> Oxaloacetate + NADH + H+ (R00342, EC 1.1.1.37). Catalysed by malate dehydrogenase: mdh (DP114_07580).

[dTDP-L-Rha biosynthesis, Glc-1P => dTDP-L-Rha (module M00793, complete in this genome)]
1. D-Glucose 1-phosphate <=> dTDP-glucose. Reaction R02328.
2. dTDP-glucose <=> dTDP-4-oxo-6-deoxy-D-glucose. dTDP-glucose <=> dTDP-4-oxo-6-deoxy-D-glucose + H2O (R06513, EC 4.2.1.46). Catalysed by dTDP-glucose 4,6-dehydratase: rfbB (DP114_05170), rfbB (DP114_16640).
3. dTDP-4-oxo-6-deoxy-D-glucose <=> dTDP-4-dehydro-beta-L-rhamnose (R06514, EC 5.1.3.13). Catalysed by dTDP-4-dehydrorhamnose 3,5-epimerase: rfbC (DP114_09075), rfbC (DP114_16650).
4. dTDP-4-dehydro-beta-L-rhamnose <=> dTDP-L-rhamnose. Reaction R02777.

[Lipoic acid biosynthesis, plants and bacteria, octanoyl-ACP => dihydrolipoyl-E2/H (module M00881, complete in this genome)]
1. Octanoyl-[acp] <=> [Lipoyl-carrier protein E2]-N6-octanoyl-L-lysine. Reaction R12427.
2. [Lipoyl-carrier protein E2]-N6-octanoyl-L-lysine <=> Enzyme N6-(dihydrolipoyl)lysine. [Lipoyl-carrier protein E2]-N6-octanoyl-L-lysine + [Fe-S] cluster scaffold protein carrying a [4Fe-4S]2+ cluster + 2 S-Adenosyl-L-methionine + 2 Reduced [2Fe-2S] ferredoxin + 8 H+ <=> Enzyme N6-(dihydrolipoyl)lysine + [Fe-S] cluster scaffold protein + 2 Hydrogen sulfide + 4 Fe2+ + 2 L-Methionine + 2 5'-Deoxyadenosine + 2 Oxidized [2Fe-2S] ferredoxin (R12423, EC 2.8.1.8). Catalysed by lipoyl synthase: lipA (DP114_04115), lipA (DP114_26285).
3. From the substrate of step 1: Octanoyl-[acp] <=> [Glycine cleavage system H]-N6-octanoyl-L-lysine. Reaction R12428.
4. [Glycine cleavage system H]-N6-octanoyl-L-lysine <=> Dihydrolipoylprotein. [Glycine cleavage system H]-N6-octanoyl-L-lysine + [Fe-S] cluster scaffold protein carrying a [4Fe-4S]2+ cluster + 2 S-Adenosyl-L-methionine + 2 Reduced [2Fe-2S] ferredoxin + 8 H+ <=> Dihydrolipoylprotein + [Fe-S] cluster scaffold protein + 2 Hydrogen sulfide + 4 Fe2+ + 2 L-Methionine + 2 5'-Deoxyadenosine + 2 Oxidized [2Fe-2S] ferredoxin (R12424, EC 2.8.1.8). Catalysed by lipoyl synthase: lipA.

[Proline degradation, proline => glutamate (module M00970, complete in this genome)]
1. L-Proline <=> (S)-1-Pyrroline-5-carboxylate. L-Proline + Quinone <=> (S)-1-Pyrroline-5-carboxylate + Hydroquinone (R01253, EC 1.5.5.2). Catalysed by RHH-type transcriptional regulator, proline utilization regulon repressor / proline dehydrogenase / delta 1-pyrroline-5-carboxylate dehydrogenase: pruA (DP114_16170).
2. (S)-1-Pyrroline-5-carboxylate <=> L-Glutamate 5-semialdehyde. L-Glutamate 5-semialdehyde <=> (S)-1-Pyrroline-5-carboxylate + H2O (R03314). Non-enzymatic.
3. L-Glutamate 5-semialdehyde <=> L-Glutamate. L-Glutamate 5-semialdehyde + NADP+ + H2O <=> L-Glutamate + NADPH + H+ (R13148, EC 1.2.1.88). Catalysed by RHH-type transcriptional regulator, proline utilization regulon repressor / proline dehydrogenase / delta 1-pyrroline-5-carboxylate dehydrogenase: pruA.

[Reductive pentose phosphate cycle (Calvin cycle) (module M00165, partly present)]
1. CO2 + D-Ribulose 1,5-bisphosphate <=> 3-Phospho-D-glycerate. D-Ribulose 1,5-bisphosphate + CO2 + H2O <=> 2 3-Phospho-D-glycerate (R00024, EC 4.1.1.39). Catalysed by ribulose-bisphosphate carboxylase large chain: rbcL (DP114_21770); ribulose-bisphosphate carboxylase small chain: DP114_21780.
2. 3-Phospho-D-glycerate <=> 3-Phospho-D-glyceroyl phosphate. Reaction R01512 (pgk), as in step 7 of module M00001.
3. 3-Phospho-D-glyceroyl phosphate <=> D-Glyceraldehyde 3-phosphate. Reaction R01061 (gap), as in step 6 of module M00001. Alternatively: Reaction R01063 (gap), as in step 6 of module M00001.
4. D-Glyceraldehyde 3-phosphate <=> Glycerone phosphate. Reaction R01015.
5. D-Glyceraldehyde 3-phosphate + Glycerone phosphate <=> D-Fructose 1,6-bisphosphate. Reaction R01068 (fba, DP114_01560), as in step 4 of module M00001.
6. D-Fructose 1,6-bisphosphate <=> D-Fructose 6-phosphate. D-Fructose 1,6-bisphosphate + H2O <=> D-Fructose 6-phosphate + Orthophosphate (R00762, EC 3.1.3.11). Catalysed by fructose-1,6-bisphosphatase II / sedoheptulose-1,7-bisphosphatase: glpX (DP114_06675).
7. D-Fructose 6-phosphate + D-Glyceraldehyde 3-phosphate <=> D-Erythrose 4-phosphate + D-Xylulose 5-phosphate. Reaction R01067 (tkt), as in step 1 of module M00007.
8. D-Erythrose 4-phosphate + Glycerone phosphate <=> Sedoheptulose 1,7-bisphosphate. Sedoheptulose 1,7-bisphosphate <=> Glycerone phosphate + D-Erythrose 4-phosphate (R01829, EC 4.1.2.13). Catalysed by fructose-bisphosphate aldolase, class II: fba; fructose-bisphosphate aldolase, class I: DP114_01560.
9. From the product of step 7: D-Erythrose 4-phosphate + D-Fructose 6-phosphate <=> Sedoheptulose 7-phosphate + D-Glyceraldehyde 3-phosphate. Reaction R08575.
10. From the product of step 8: Sedoheptulose 1,7-bisphosphate <=> Sedoheptulose 7-phosphate. Sedoheptulose 1,7-bisphosphate + H2O <=> Sedoheptulose 7-phosphate + Orthophosphate (R01845, EC 3.1.3.11, 3.1.3.37). Catalysed by fructose-1,6-bisphosphatase II / sedoheptulose-1,7-bisphosphatase: glpX.
11. Sedoheptulose 7-phosphate + D-Glyceraldehyde 3-phosphate <=> D-Ribose 5-phosphate + D-Xylulose 5-phosphate. Reaction R01641 (tkt), as in step 3 of module M00007.
12. D-Ribose 5-phosphate <=> D-Ribulose 5-phosphate. Reaction R01056.
13. From the product of step 11: D-Xylulose 5-phosphate <=> D-Ribulose 5-phosphate. Reaction R01529 (DP114_07255), as in step 4 of module M00007.
14. D-Ribulose 5-phosphate <=> D-Ribulose 1,5-bisphosphate. Reaction R01523.

[Pimeloyl-ACP biosynthesis, BioC-BioH pathway, malonyl-ACP => pimeloyl-ACP (module M00572, partly present)]
1. Malonyl-[acyl-carrier protein] <=> Malonyl-[acp] methyl ester. Reaction R09543.
2. Malonyl-[acp] methyl ester <=> 3-Ketoglutaryl-[acp] methyl ester. Reaction R10115.
3. 3-Ketoglutaryl-[acp] methyl ester <=> 3-Hydroxyglutaryl-[acp] methyl ester. 3-Ketoglutaryl-[acp] methyl ester + NADPH + H+ <=> 3-Hydroxyglutaryl-[acp] methyl ester + NADP+ (R10116, EC 1.1.1.100). Catalysed by 3-oxoacyl-[acyl-carrier protein] reductase: DP114_31000.
4. 3-Hydroxyglutaryl-[acp] methyl ester <=> Enoylglutaryl-[acp] methyl ester. 3-Hydroxyglutaryl-[acp] methyl ester <=> Enoylglutaryl-[acp] methyl ester + H2O (R10117, EC 4.2.1.59). Catalysed by 3-hydroxyacyl-[acyl-carrier-protein] dehydratase: fabZ.
5. Enoylglutaryl-[acp] methyl ester <=> Glutaryl-[acp] methyl ester. Enoylglutaryl-[acp] methyl ester + NADPH + H+ <=> Glutaryl-[acp] methyl ester + NADP+ (R10118, EC 1.3.1.10). Catalysed by enoyl-[acyl-carrier protein] reductase I: DP114_24075.
6. Glutaryl-[acp] methyl ester <=> 3-Ketopimeloyl-[acp] methyl ester. Reaction R10119.
7. 3-Ketopimeloyl-[acp] methyl ester <=> 3-Hydroxypimeloyl-[acp] methyl ester. 3-Ketopimeloyl-[acp] methyl ester + NADPH + H+ <=> 3-Hydroxypimeloyl-[acp] methyl ester + NADP+ (R10120, EC 1.1.1.100). Catalysed by 3-oxoacyl-[acyl-carrier protein] reductase: DP114_31000.
8. 3-Hydroxypimeloyl-[acp] methyl ester <=> Enoylpimeloyl-[acp] methyl ester. 3-Hydroxypimeloyl-[acp] methyl ester <=> Enoylpimeloyl-[acp] methyl ester + H2O (R10121, EC 4.2.1.59). Catalysed by 3-hydroxyacyl-[acyl-carrier-protein] dehydratase: fabZ.
9. Enoylpimeloyl-[acp] methyl ester <=> Pimeloyl-[acyl-carrier protein] methyl ester. Enoylpimeloyl-[acp] methyl ester + NADPH + H+ <=> Pimeloyl-[acyl-carrier protein] methyl ester + NADP+ (R10122, EC 1.3.1.10). Catalysed by enoyl-[acyl-carrier protein] reductase I: DP114_24075.
10. Pimeloyl-[acyl-carrier protein] methyl ester <=> Pimeloyl-[acyl-carrier protein]. Reaction R09725.

[Adenine ribonucleotide degradation, AMP => Urate (module M00958, partly present)]
1. AMP <=> IMP. Reaction R00181.
2. IMP <=> Inosine. IMP + H2O <=> Inosine + Orthophosphate (R01126, EC 3.1.3.5). Catalysed by 5'/3'-nucleotidase: DP114_30815.
3. From the substrate of step 1: AMP <=> Adenosine. AMP + H2O <=> Adenosine + Orthophosphate (R00183, EC 3.1.3.5). Catalysed by 5'/3'-nucleotidase: DP114_30815.
4. Adenosine <=> Inosine. Adenosine + H2O <=> Inosine + Ammonia (R01560, EC 3.5.4.4). Catalysed by purine-nucleoside/S-methyl-5'-thioadenosine phosphorylase / adenosine deaminase: pgeF (DP114_03240).
5. Inosine <=> Hypoxanthine. Inosine + Orthophosphate <=> Hypoxanthine + alpha-D-Ribose 1-phosphate (R01863, EC 2.4.2.1). Catalysed by purine-nucleoside/S-methyl-5'-thioadenosine phosphorylase / adenosine deaminase: pgeF.
6. Hypoxanthine <=> Xanthine. Hypoxanthine + NAD+ + H2O <=> Xanthine + NADH + H+ (R01768, EC 1.17.1.4). Catalysed by xanthine dehydrogenase YagS FAD-binding subunit: DP114_04890.
7. Xanthine <=> Urate. Xanthine + NAD+ + H2O <=> Urate + NADH + H+ (R02103, EC 1.17.1.4). Catalysed by xanthine dehydrogenase YagS FAD-binding subunit: DP114_04890.

[Shikimate pathway, phosphoenolpyruvate + erythrose-4P => chorismate (module M00022, partly present)]
1. Phosphoenolpyruvate + D-Erythrose 4-phosphate <=> 2-Dehydro-3-deoxy-D-arabino-heptonate 7-phosphate. Phosphoenolpyruvate + D-Erythrose 4-phosphate + H2O <=> 2-Dehydro-3-deoxy-D-arabino-heptonate 7-phosphate + Orthophosphate (R01826, EC 2.5.1.54). Catalysed by 3-deoxy-7-phosphoheptulonate synthase: aroF (DP114_02865), aroF (DP114_09225), aroF (DP114_13170), aroF (DP114_14625).
2. 2-Dehydro-3-deoxy-D-arabino-heptonate 7-phosphate <=> 3-Dehydroquinate. 2-Dehydro-3-deoxy-D-arabino-heptonate 7-phosphate <=> 3-Dehydroquinate + Orthophosphate (R03083, EC 4.2.3.4). Catalysed by 3-dehydroquinate synthase: DP114_23095.
3. 3-Dehydroquinate <=> 3-Dehydroshikimate. 3-Dehydroquinate <=> 3-Dehydroshikimate + H2O (R03084, EC 4.2.1.10). Catalysed by 3-dehydroquinate dehydratase II: aroQ (DP114_04085).
4. 3-Dehydroshikimate <=> Shikimate. Reaction R02413.
5. Shikimate <=> Shikimate 3-phosphate. ATP + Shikimate <=> ADP + Shikimate 3-phosphate (R02412, EC 2.7.1.71). Catalysed by shikimate kinase: DP114_04510.
6. Shikimate 3-phosphate <=> 5-O-(1-Carboxyvinyl)-3-phosphoshikimate. Phosphoenolpyruvate + Shikimate 3-phosphate <=> Orthophosphate + 5-O-(1-Carboxyvinyl)-3-phosphoshikimate (R03460, EC 2.5.1.19). Catalysed by 3-phosphoshikimate 1-carboxyvinyltransferase: aroA (DP114_29300).
7. 5-O-(1-Carboxyvinyl)-3-phosphoshikimate <=> Chorismate. Reaction R01714.

[Molybdenum cofactor biosynthesis, GTP => molybdenum cofactor (module M00880, partly present)]
1. GTP <=> (8S)-3',8-Cyclo-7,8-dihydroguanosine 5'-triphosphate. GTP + S-Adenosyl-L-methionine + Reduced acceptor <=> (8S)-3',8-Cyclo-7,8-dihydroguanosine 5'-triphosphate + 5'-Deoxyadenosine + L-Methionine + Acceptor (R09394, EC 4.1.99.22). Catalysed by GTP 3',8-cyclase: moaA (DP114_04590).
2. (8S)-3',8-Cyclo-7,8-dihydroguanosine 5'-triphosphate <=> Precursor Z. (8S)-3',8-Cyclo-7,8-dihydroguanosine 5'-triphosphate + H2O <=> Precursor Z + Diphosphate (R11372, EC 4.6.1.17). Catalysed by cyclic pyranopterin monophosphate synthase: moaC (DP114_09710).
3. Precursor Z <=> Molybdopterin. Precursor Z + 2 Thiocarboxy-[sulfur-carrier protein] <=> Molybdopterin + 2 Sulfur-carrier protein (R09395, EC 2.8.1.12). Catalysed by molybdopterin synthase catalytic subunit: DP114_27115.
4. Molybdopterin <=> Adenylated molybdopterin. ATP + Molybdopterin <=> Diphosphate + Adenylated molybdopterin (R09726, EC 2.7.7.75). Catalysed by molybdopterin adenylyltransferase: DP114_07615.
5. Adenylated molybdopterin <=> Molybdoenzyme molybdenum cofactor. Reaction R09735.

[Proline metabolism (module M00972, partly present)]
1. L-Ornithine <=> L-Glutamate 5-semialdehyde. L-Ornithine + 2-Oxoglutarate <=> L-Glutamate 5-semialdehyde + L-Glutamate (R00667, EC 2.6.1.13). Catalysed by ornithine--oxo-acid transaminase: rocD (DP114_24915).
2. L-Glutamate 5-semialdehyde <=> (S)-1-Pyrroline-5-carboxylate. L-Glutamate 5-semialdehyde <=> (S)-1-Pyrroline-5-carboxylate + H2O (R03314). Non-enzymatic.
3. (S)-1-Pyrroline-5-carboxylate <=> L-Proline. L-Proline + NAD+ <=> (S)-1-Pyrroline-5-carboxylate + NADH + H+ (R01248, EC 1.5.1.2). Catalysed by pyrroline-5-carboxylate reductase: proC. Alternatively: Reaction R01251 (proC), as in step 4 of module M00015.
4. L-Proline <=> (S)-1-Pyrroline-5-carboxylate. Reaction R01253 (pruA), as in step 1 of module M00970.

[Biotin biosynthesis, pimeloyl-ACP/CoA => biotin (module M00123, partly present)]
1. Pimeloyl-[acyl-carrier protein] <=> 8-Amino-7-oxononanoate. Pimeloyl-[acyl-carrier protein] + L-Alanine <=> 8-Amino-7-oxononanoate + Acyl-carrier protein + CO2 (R10124, EC 2.3.1.47). Catalysed by 8-amino-7-oxononanoate synthase: bioF (DP114_16095).
2. New starting compound: Pimeloyl-CoA <=> 8-Amino-7-oxononanoate. Pimeloyl-CoA + L-Alanine <=> 8-Amino-7-oxononanoate + CoA + CO2 (R03210, EC 2.3.1.47). Catalysed by 8-amino-7-oxononanoate synthase: bioF.
3. 8-Amino-7-oxononanoate <=> 7,8-Diaminononanoate. Reaction R03231.
4. 7,8-Diaminononanoate <=> Dethiobiotin. Reaction R03182.
5. Dethiobiotin <=> Biotin. Dethiobiotin + Sulfur donor + 2 S-Adenosyl-L-methionine + 2 e- + 2 H+ <=> Biotin + 2 L-Methionine + 2 5'-Deoxyadenosine (R01078, EC 2.8.1.6). Catalysed by biotin synthase: bioB (DP114_23110).

[Glycine cleavage system (module M00621, partly present)]
1. Glycine + Lipoylprotein <=> [Protein]-S8-aminomethyldihydrolipoyllysine + CO2. Reaction R03425.
2. [Protein]-S8-aminomethyldihydrolipoyllysine + Tetrahydrofolate <=> Dihydrolipoylprotein + 5,10-Methylenetetrahydrofolate + Ammonia (R04125, EC 2.1.2.10). Catalysed by glycine cleavage system T protein (aminomethyltransferase): gcvT (DP114_15150).
3. Dihydrolipoylprotein <=> Lipoylprotein. Dihydrolipoylprotein + NAD+ <=> Lipoylprotein + NADH + H+ (R03815, EC 1.8.1.4). Catalysed by dihydrolipoyl dehydrogenase: lpdA (DP114_27675).
4. From the substrate of step 2: Glycine + Tetrahydrofolate <=> Ammonia + 5,10-Methylenetetrahydrofolate. Glycine + Tetrahydrofolate + NAD+ <=> 5,10-Methylenetetrahydrofolate + Ammonia + CO2 + NADH + H+ (R01221, EC 1.4.1.27). Catalysed by dihydrolipoyl dehydrogenase: lpdA; glycine cleavage system T protein (aminomethyltransferase): gcvT; glycine cleavage system H protein: gcvH (DP114_15145).

[Guanine ribonucleotide degradation, GMP => Urate (module M00959, partly present)]
1. GMP <=> Guanosine. GMP + H2O <=> Guanosine + Orthophosphate (R01227, EC 3.1.3.5). Catalysed by 5'/3'-nucleotidase: DP114_30815.
2. Guanosine <=> Guanine. Guanosine + Orthophosphate <=> Guanine + alpha-D-Ribose 1-phosphate (R02147, EC 2.4.2.1). Catalysed by purine-nucleoside/S-methyl-5'-thioadenosine phosphorylase / adenosine deaminase: pgeF.
3. Guanine <=> Xanthine. Reaction R01676.
4. Xanthine <=> Urate. Reaction R02103 (DP114_04890), as in step 7 of module M00958.
